Heavy Metal Tolerance in an organism or community that the file does not name
Subsystem of SRR9220014.asm1 (Gibbons-Lab/2021_microbiome_course_data), a genome-scale metabolic model of an organism or community that the file does not name. It holds 6 reactions and 3 genes.
The model file names no subsystems; reactions are grouped by the subsystem or pathway that their identifiers have in BiGG, VMH, KEGG or MetaCyc, so a group may be only a fragment of its pathway.

1. Arsenite transporter via proton antiport  periplasm
   Arsenite [cytosol] + H+ [periplasm] → Arsenite [periplasm] + H+ [cytosol]
   Genes: k141_270_27

2. Cadmium  Cd2  transport out via proton antiport  cytosolexternal
   Cadmium [cytosol] + H+ [periplasm] → Cadmium [extracellular space] + H+ [cytosol]
   Genes: k141_90_9

3. Cadmium  Cd2  transport out via proton antiport  periplasmexternal
   Cadmium [periplasm] + H+ [periplasm] → Cadmium [extracellular space] + H+ [cytosol]
   Genes: k141_90_9

4. Copper  Cu2  transport out via proton antiport  periplasm
   Copper [cytosol] + H+ [periplasm] + Potassium [periplasm] → Copper [periplasm] + H+ [cytosol] + Potassium [cytosol]
   Genes: k141_705_4

5. Zinc  Zn2  transport out via proton antiport  cytosolexternal
   H+ [periplasm] + Zinc [cytosol] → H+ [cytosol] + Zinc [extracellular space]
   Genes: k141_90_9

6. Zinc  Zn2  transport out via proton antiport  periplasmexternal
   H+ [periplasm] + Zinc [periplasm] → H+ [cytosol] + Zinc [extracellular space]
   Genes: k141_90_9